ecMouseGEM_batch (ecModels, model): Phosphatidylinositol phosphate metabolism
Organism: an organism that the file does not name
43 reactions and 22 genes.

reaction | equation | compartment | EC | gene rule | PMID
M4B Phosphoethanolaminyl Transferase, Endoplasmic Reticulum | mem2emgacpail heparan sulfate + PE-LD pool => 1,2-diacylglycerol-LD-PE pool + Mannosyl-3-(Phosphoethanolaminyl-Mannosyl)-Glucosaminyl-Acylphosphatidylinositol (M4A)) | endoplasmic reticulum | - | Pigf and Pigg | -
M4A Transamidase, Endoplasmic Reticulum (No1) | glycophosphatidylinositol-(GPI)-anchored-protein-precursor [endoplasmic reticulum] + Mannosyl-3-(Phosphoethanolaminyl-Mannosyl)-Glucosaminyl-Acylphosphatidylinositol (M4A)) [endoplasmic reticulum] + 8.3417e-09 prot_Q6PD26 [cytosol] + 8.3417e-09 prot_Q8K358 [cytosol] + 8.3417e-09 prot_Q9CXY9 [cytosol] + 8.3417e-09 prot_Q9WTK3 [cytosol] => gpi [endoplasmic reticulum] + Mannosyl-3-(Phosphoethanolaminyl-Mannosyl)-Glucosaminyl-Acylphosphatidylinositol-Protein (M4A) [endoplasmic reticulum] | several | - | Gpaa1 and Pigk and Pigs and Pigu | -
1-Phosphatidylinositol-4-Phosphate 5-Kinase | 1-phosphatidyl-1D-myo-inositol-3-phosphate + ATP => ADP + H+ + phosphatidylinositol-3,5-bisphosphate | nucleus | 2.7.1.68 | - | -
H8 Mannosyltransferase, Endoplasmic Reticulum (No1) | dolichyl-phosphate-D-mannose [endoplasmic reticulum] + gpi heparan sulfate [endoplasmic reticulum] + 0.0034722 prot_Q8BTP0 [cytosol] => dolichyl-phosphate [endoplasmic reticulum] + H+ [endoplasmic reticulum] + Mannosyl-3-(Phosphoethanolaminyl-Mannosyl)-Glucosaminyl-Acylphosphatidylinositol (M4A) [endoplasmic reticulum] | several | - | Pigz | -
H8 Mannosyltransferase, Endoplasmic Reticulum (No1) | dolichyl-phosphate-D-mannose [endoplasmic reticulum] + gpi heparan sulfate [endoplasmic reticulum] + 0.0034722 prot_Q8BTP0 [cytosol] => dolichyl-phosphate [endoplasmic reticulum] + H+ [endoplasmic reticulum] + Mannosyl-3-(Phosphoethanolaminyl-Mannosyl)-Glucosaminyl-Acylphosphatidylinositol (M4A)) [endoplasmic reticulum] | several | - | Pigz | -
1-Phosphatidylinositol 4-Kinase (arm) | 1-phosphatidyl-1D-myo-inositol-5-phosphate + ATP => pmet_MA-R03300 | Golgi apparatus | - | Pi4ka or Pi4kb | -
1-Phosphatidylinositol 4-Kinase (No1) | 5.2214e-06 prot_E9Q3L2 [cytosol] + pmet_MA-R03300 [Golgi apparatus] => ADP [Golgi apparatus] + H+ [Golgi apparatus] + phosphatidylinositol-4,5-bisphosphate [Golgi apparatus] | several | - | Pi4ka | -
1-Phosphatidylinositol 4-Kinase (No2) | 5.2214e-06 prot_Q8BKC8 [cytosol] + pmet_MA-R03300 [Golgi apparatus] => ADP [Golgi apparatus] + H+ [Golgi apparatus] + phosphatidylinositol-4,5-bisphosphate [Golgi apparatus] | several | - | Pi4kb | -
Phosphatidylinositol 3-Kinase (arm) | 1-phosphatidyl-1D-myo-inositol-5-phosphate + ATP => pmet_MA-R03308 | endoplasmic reticulum | - | Pi4ka or Pi4kb | -
Phosphatidylinositol 3-Kinase (No1) | 5.2214e-06 prot_E9Q3L2 [cytosol] + pmet_MA-R03308 [endoplasmic reticulum] => ADP [endoplasmic reticulum] + H+ [endoplasmic reticulum] + phosphatidylinositol-4,5-bisphosphate [endoplasmic reticulum] | several | - | Pi4ka | -
Phosphatidylinositol 3-Kinase (No2) | 5.2214e-06 prot_Q8BKC8 [cytosol] + pmet_MA-R03308 [endoplasmic reticulum] => ADP [endoplasmic reticulum] + H+ [endoplasmic reticulum] + phosphatidylinositol-4,5-bisphosphate [endoplasmic reticulum] | several | - | Pi4kb | -
1-Phosphatidylinositol-4-Phosphate 5-Kinase (arm) | ATP + 1-phosphatidyl-1D-myo-inositol-3-phosphate => pmet_MA-R03318 | Golgi apparatus | - | Pip5k1a or Pip5k1b or Pip5k1c | -
1-Phosphatidylinositol-4-Phosphate 5-Kinase (No1) | 5.2214e-06 prot_P70182 [cytosol] + pmet_MA-R03318 [Golgi apparatus] => ADP [Golgi apparatus] + H+ [Golgi apparatus] + phosphatidylinositol-3,5-bisphosphate [Golgi apparatus] | several | - | Pip5k1a | -
1-Phosphatidylinositol-4-Phosphate 5-Kinase (arm) | ATP + phosphatidylinositol-3,5-bisphosphate => pmet_MA-R02997 | Golgi apparatus | - | Pip5k1a or Pip5k1b or Pip5k1c | -
1-Phosphatidylinositol-4-Phosphate 5-Kinase (No1) | 5.2214e-06 prot_P70182 [cytosol] + pmet_MA-R02997 [Golgi apparatus] => ADP [Golgi apparatus] + H+ [Golgi apparatus] + phosphatidylinositol-3,4,5-trisphosphate [Golgi apparatus] | several | - | Pip5k1a | -
1-Phosphatidylinositol-4-Phosphate 5-Kinase (No2) | 5.2214e-06 prot_P70181 [cytosol] + pmet_MA-R02997 [Golgi apparatus] => ADP [Golgi apparatus] + H+ [Golgi apparatus] + phosphatidylinositol-3,4,5-trisphosphate [Golgi apparatus] | several | - | Pip5k1b | -
1-Phosphatidylinositol-4-Phosphate 5-Kinase (No3) | 5.2214e-06 prot_O70161 [cytosol] + pmet_MA-R02997 [Golgi apparatus] => ADP [Golgi apparatus] + H+ [Golgi apparatus] + phosphatidylinositol-3,4,5-trisphosphate [Golgi apparatus] | several | - | Pip5k1c | -
1-Phosphatidylinositol-4-Phosphate 5-Kinase (No2) | 5.2214e-06 prot_P70181 [cytosol] + pmet_MA-R03318 [Golgi apparatus] => ADP [Golgi apparatus] + H+ [Golgi apparatus] + phosphatidylinositol-3,5-bisphosphate [Golgi apparatus] | several | - | Pip5k1b | -
1-Phosphatidylinositol-4-Phosphate 5-Kinase (No3) | 5.2214e-06 prot_O70161 [cytosol] + pmet_MA-R03318 [Golgi apparatus] => ADP [Golgi apparatus] + H+ [Golgi apparatus] + phosphatidylinositol-3,5-bisphosphate [Golgi apparatus] | several | - | Pip5k1c | -
1-Phosphatidylinositol-4-Phosphate 5-Kinase (arm) | 1-phosphatidyl-1D-myo-inositol-3-phosphate + ATP => pmet_MA-R03325 | endoplasmic reticulum | - | Pip4k2a or Pip4k2b or Pip4k2c | -
1-Phosphatidylinositol-4-Phosphate 5-Kinase (No1) | 0.026455 prot_O70172 [cytosol] + pmet_MA-R03325 [endoplasmic reticulum] => ADP [endoplasmic reticulum] + H+ [endoplasmic reticulum] + phosphatidylinositol-3,5-bisphosphate [endoplasmic reticulum] | several | - | Pip4k2a | -
Phosphatidylinositol-3,4,5-Trisphosphate 3-Phosphatase (reversible) | phosphatidylinositol-3,5-bisphosphate + Pi => H2O + phosphatidylinositol-3,4,5-trisphosphate | endoplasmic reticulum | 3.1.3.67 | Tpte | -
Phosphatidylinositol-3,4,5-Trisphosphate 3-Phosphatase | H2O + phosphatidylinositol-3,4,5-trisphosphate => phosphatidylinositol-3,5-bisphosphate + Pi | endoplasmic reticulum | 3.1.3.67 | Tpte | -
1-Phosphatidylinositol-4-Phosphate 5-Kinase (arm) | ATP + phosphatidylinositol-3,5-bisphosphate => pmet_MA-R03004 | endoplasmic reticulum | - | Pip4k2a or Pip4k2b or Pip4k2c | -
1-Phosphatidylinositol-4-Phosphate 5-Kinase (No1) | 0.026455 prot_O70172 [cytosol] + pmet_MA-R03004 [endoplasmic reticulum] => ADP [endoplasmic reticulum] + H+ [endoplasmic reticulum] + phosphatidylinositol-3,4,5-trisphosphate [endoplasmic reticulum] | several | - | Pip4k2a | -
1-Phosphatidylinositol-4-Phosphate 5-Kinase (No2) | 0.026455 prot_Q80XI4 [cytosol] + pmet_MA-R03004 [endoplasmic reticulum] => ADP [endoplasmic reticulum] + H+ [endoplasmic reticulum] + phosphatidylinositol-3,4,5-trisphosphate [endoplasmic reticulum] | several | - | Pip4k2b | -
1-Phosphatidylinositol-4-Phosphate 5-Kinase (No3) | 0.026455 prot_Q91XU3 [cytosol] + pmet_MA-R03004 [endoplasmic reticulum] => ADP [endoplasmic reticulum] + H+ [endoplasmic reticulum] + phosphatidylinositol-3,4,5-trisphosphate [endoplasmic reticulum] | several | - | Pip4k2c | -
1-Phosphatidylinositol-4-Phosphate 5-Kinase (No2) | 0.026455 prot_Q80XI4 [cytosol] + pmet_MA-R03325 [endoplasmic reticulum] => ADP [endoplasmic reticulum] + H+ [endoplasmic reticulum] + phosphatidylinositol-3,5-bisphosphate [endoplasmic reticulum] | several | - | Pip4k2b | -
1-Phosphatidylinositol-4-Phosphate 5-Kinase (No3) | 0.026455 prot_Q91XU3 [cytosol] + pmet_MA-R03325 [endoplasmic reticulum] => ADP [endoplasmic reticulum] + H+ [endoplasmic reticulum] + phosphatidylinositol-3,5-bisphosphate [endoplasmic reticulum] | several | - | Pip4k2c | -
Phospholipase D (No1) | H2O + PI pool + 0.00029869 prot_P97813 => H+ + inositol + phosphatidate-LD-PI pool | cytosol | - | Pld2 | -
Phospholipase D (No1) | H2O [Golgi apparatus] + PI pool [Golgi apparatus] + 0.00029869 prot_Q9Z280 [cytosol] => H+ [Golgi apparatus] + inositol [Golgi apparatus] + phosphatidate-LD-PI pool [Golgi apparatus] | several | - | Pld1 | -
Phospholipase D (No1) | H2O [endoplasmic reticulum] + PI pool [endoplasmic reticulum] + 0.00029869 prot_Q9Z280 [cytosol] => H+ [endoplasmic reticulum] + inositol [endoplasmic reticulum] + phosphatidate-LD-PI pool [endoplasmic reticulum] | several | - | Pld1 | -
Phosphatidylinositol-3,4-Bisphosphate 4-Phosphatase | H2O + phosphatidylinositol-4,5-bisphosphate => 1-phosphatidyl-1D-myo-inositol-5-phosphate + Pi | nucleus | 3.1.3.66 | - | -
Phosphatidylinositol-3,4,5-Trisphosphate 3-Phosphatase | 1-phosphatidyl-1D-myo-inositol-5-phosphate + H2O => PI pool + Pi | nucleus | 3.1.3.67 | - | -
Phosphatidylinositol-3,4-Bisphosphate 4-Phosphatase (reversible) | 1-phosphatidyl-1D-myo-inositol-5-phosphate + Pi => H2O + phosphatidylinositol-4,5-bisphosphate | nucleus | 3.1.3.66 | - | -
Phosphatidylinositol 3-Kinase (arm) | 1-phosphatidyl-1D-myo-inositol-5-phosphate + ATP => pmet_MA-R03313 | nucleus | - | Pik3c2g or (Pik3c2a and Pik3c2b) | -
Phosphatidylinositol 3-Kinase (No1) | 5.2214e-06 prot_O70167 [cytosol] + pmet_MA-R03313 [nucleus] => ADP [nucleus] + H+ [nucleus] + phosphatidylinositol-3,5-bisphosphate [nucleus] | several | - | Pik3c2g | -
Phosphatidylinositol 3-Kinase (No2) | 5.2214e-06 prot_Q61194 [cytosol] + pmet_MA-R03313 [nucleus] => ADP [nucleus] + H+ [nucleus] + phosphatidylinositol-3,5-bisphosphate [nucleus] | several | - | Pik3c2a | -
Phosphatidylinositol-3,4-Bisphosphate 4-Phosphatase (No1) | H2O [mitochondria] + phosphatidylinositol-4,5-bisphosphate [mitochondria] + 5.0413e-07 prot_Q9D404 [cytosol] => Pi [mitochondria] + 1-phosphatidyl-1D-myo-inositol-5-phosphate [mitochondria] | several | - | Oxsm | -
1-Phosphatidylinositol 4-Kinase (arm) | ATP + 1-phosphatidyl-1D-myo-inositol-5-phosphate => pmet_MA-R03303 | mitochondria | - | Pi4ka or Pi4kb | -
1-Phosphatidylinositol 4-Kinase (No1) | 5.2214e-06 prot_E9Q3L2 [cytosol] + pmet_MA-R03303 [mitochondria] => ADP [mitochondria] + H+ [mitochondria] + phosphatidylinositol-4,5-bisphosphate [mitochondria] | several | - | Pi4ka | -
1-Phosphatidylinositol 4-Kinase (No2) | 5.2214e-06 prot_Q8BKC8 [cytosol] + pmet_MA-R03303 [mitochondria] => ADP [mitochondria] + H+ [mitochondria] + phosphatidylinositol-4,5-bisphosphate [mitochondria] | several | - | Pi4kb | -
Phosphatidylinositol-3,4-Bisphosphate 4-Phosphatase (reversible) (No1) | Pi [mitochondria] + 1-phosphatidyl-1D-myo-inositol-5-phosphate [mitochondria] + 5.0413e-07 prot_Q9D404 [cytosol] => H2O [mitochondria] + phosphatidylinositol-4,5-bisphosphate [mitochondria] | several | - | Oxsm | -